360807.0 (lanl/friendlyNets): Ubiquinone and other terpenoid-quinone biosynthesis
Organism: Roseburia inulinivorans
11 reactions and 4 genes.
The model file names no subsystems; reactions are grouped by the subsystem or pathway that their identifiers have in BiGG, VMH, KEGG or MetaCyc, so a group may be only a fragment of its pathway.

1. L-Tyrosine:2-oxoglutarate aminotransferase (rxn00527_c0), EC 2.6.1.1, 2.6.1.5, 2.6.1.57
   2-Oxoglutarate + L-Tyrosine ⇌ L-Glutamate + p-hydroxyphenylpyruvate  (cytosol)
   Genes: WP_118579800.1 or WP_118583149.1 or WP_118581342.1 or WP_118583147.1 or WP_118583149.1 or WP_118583149.1

2. chorismate pyruvate-lyase (4-hydroxybenzoate-forming) (rxn00966_c0), EC 4.1.3.40
   Chorismate → 4-Hydroxybenzoate + Pyruvate  (cytosol)

3. all-trans-octaprenyl-diphosphate:4-hydroxybenzoate 3-octaprenyltransferase (rxn03893_c0), EC 2.5.1.-, 2.5.1.39
   4-Hydroxybenzoate + Farnesylfarnesylgeraniol → 3-Octaprenyl-4-hydroxybenzoate + PPi + H+  (cytosol)

4. Chorismate hydroxymutase (rxn01258_c0), EC 5.4.4.2, 5.4.99.6
   Chorismate → Isochorismate  (cytosol)

5. 2-succinyl-5-enolpyruvyl-6-hydroxy-3-cyclohexene-1-carboxylate synthase (rxn11702_c0), EC 2.2.1.9
   Isochorismate + 2-Oxoglutarate + H+ → CO2 + 2-Succinyl-5-enolpyruvyl-6-hydroxy-3-cyclohexene-1-carboxylate  (cytosol)

6. 2-succinyl-6-hydroxy-2,4-cyclohexadiene-1-carboxylate synthase (rxn11703_c0), EC 4.2.99.20
   2-Succinyl-5-enolpyruvyl-6-hydroxy-3-cyclohexene-1-carboxylate → SHCHC + Pyruvate  (cytosol)

7. (1R,6R)-6-hydroxy-2-succinylcyclohexa-2,4-diene-1-carboxylate hydrolyase (2-succinylbenzoate-forming) (rxn02832_c0), EC 4.2.1.113
   SHCHC → H2O + Succinylbenzoate  (cytosol)

8. O-Succinylbenzoate:CoA ligase (AMP-forming) (rxn02831_c0), EC 6.2.1.26
   Succinylbenzoate + ATP + CoA → PPi + AMP + H+ + Succinylbenzoyl-CoA  (cytosol)

9. rxn03396 (rxn03396_c0), EC 1.14.13.-
   2-Octaprenyl-6-methoxyphenol + NADPH + O2 → H2O + NADP + H+ + 2-Octaprenyl-6-methoxy-1,4-benzoquinone  (cytosol)

10. rxn03397_c0, EC 2.1.1.201
   2-Octaprenyl-6-methoxy-1,4-benzoquinone + S-Adenosyl-L-methionine → 2-Octaprenyl-3-methyl-6-methoxy-1,4-benzoquinone + S-Adenosyl-homocysteine + H+  (cytosol)

11. 2-Octaprenyl-3-methyl-6-methoxy-1,4-benzoquinone ,NADPH2:oxygen oxidoreductase (rxn04139_c0), EC 1.14.13.-
   NADPH + O2 + H+ + 2-Octaprenyl-3-methyl-6-methoxy-1,4-benzoquinone → 2-Octaprenyl-3-methyl-5-hydroxy-6-methoxy-1,4-benzoquinone + H2O + NADP  (cytosol)